AGORA2 Escherichia coli 96 0427: Sphingolipid metabolism
Organism: Escherichia coli 96 0427
13 reactions and 8 genes.

1. N-Acetyl-D-galactosaminyl-(N-acetylneuraminyl)-D-galactosyl-D-glucosylceramide Hydrolase (AGAGGCERH)
   N-Acetyl-D-galactosaminyl-1,4-beta-N-acetylneuraminyl-2,3-alpha-D- galactosyl-1,4-beta-D-glucosylceramide + H2O ⇌ N-acetylneuraminate + GA2  (cytosol)
   Genes: WP_000871478.1

2. (N-Acetylneuraminyl)-D-galactosyl-D-glucosylceramide hydrolase (DGALGCH)
   beta-D-Galactosyl-1,4-beta-D-glucosylceramide + N-acetylneuraminate ⇌ alpha-N-acetylneuraminosyl-(2->3)-beta-D-galactosyl-(1->4)-beta-D-glucosylceramide(1-) + H2O  (cytosol)
   Genes: WP_000871478.1

3. beta-D-Galactosyl-1,4-beta-D-glucosylceramide galactohydrolase (BGBGCGH)
   beta-D-Galactosyl-1,4-beta-D-glucosylceramide + H2O ⇌ D-Galactose + D-glucosyl-N-acylsphingosine  (cytosol)
   Genes: WP_000177948.1 or BB96_RS22445

4. beta-D-Galactosyl-1,4-beta-D-glucosylceramide galactohydrolase (BGSLGCGH)
   beta-D-Galactosyl-1,4-beta-D-glucosylceramide + H2O ⇌ beta D-Galactose + D-glucosyl-N-acylsphingosine  (cytosol)
   Genes: BB96_RS22445 or WP_000177948.1

5. Phosphatidate Phosphatase (HMR_0767), EC 3.1.3.4
   ceramide 1-phosphate(2-) + H2O → N-acylsphingosine + phosphate  (cytosol)
   Genes: WP_001302045.1

6. Sphingomyelin Synthase (Homo Sapiens) (SMS)
   N-acylsphingosine + Phosphatidylcholine → diglyceride + sphingomyelin betaine  (cytosol)
   Genes: WP_000461646.1
   MetaNetX MNXR104453

7. Sphingomyelin Phosphodiesterase (HMR_0795), EC 3.1.4.12
   H2O + sphingomyelin betaine → choline phosphate(1-) + N-acylsphingosine + H+  (cytosol)
   Genes: BB96_RS00905

8. S-Adenosyl-L-Methionine:Phosphodimethylethanolamine N-Methyltransferase (r0789), EC 2.1.1.103
   Phosphodimethylethanolamine + S-Adenosyl-L-methionine ⇌ S-Adenosyl-L-homocysteine + choline phosphate(1-)  (cytosol)
   Genes: WP_000139119.1
   KEGG R06869; MetaNetX MNXR105386

9. S-Adenosyl-L-Methionine:Methylethanolamine Phosphate N-Methyltransferase (r0788), EC 2.1.1.103
   N-methylethanolaminium phosphate(1-) + S-Adenosyl-L-methionine ⇌ Phosphodimethylethanolamine + S-Adenosyl-L-homocysteine + 2 H+  (cytosol)
   Genes: WP_000139119.1
   KEGG R06868; MetaNetX MNXR105385

10. Phosphatidate Phosphatase (HMR_0775), EC 3.1.3.4
   H2O + sphingosine 1-phosphate(1-) → phosphate + sphingosine(1+)  (cytosol)
   Genes: WP_001302045.1

11. Sialidase, Cytosol (Neu2) (NEU21)
   N-acetylneuraminosyl-D-galactosyl-N-acetyl-D-galactosaminyl-(N-acetylneuraminosyl)-D-galactosyl-D-glucosylceramide dianion + H2O → N-acetylneuraminate + ganglioside GM1  (cytosol)
   Genes: WP_000871478.1

12. Serine C-Palmitoyltransferase (SERPT), EC 2.3.1.50
   H+ + Palmitoyl-CoA (n-C16:0CoA) + L-serine → (2S)-1-hydroxy-3-oxooctadecan-2-aminium + CO2 + CoA  (cytosol)
   Genes: WP_000184851.1
   KEGG R01281; MetaNetX MNXR104347

13. 3-Sn-Phosphatidate Phosphohydrolase Sphingolipid Metabolism (r0787), EC 3.1.3.4
   H2O + (2S,3R)-2-azaniumyl-3-hydroxyoctadecyl phosphate → phosphate + sphinganine(1+)  (cytosol)
   Genes: WP_001302045.1

Genes: WP_000871478.1, WP_000177948.1, BB96_RS22445, WP_001302045.1, BB96_RS00905, WP_000184851.1, WP_000461646.1, WP_000139119.1